One subsystem of Pseudomonas_aeruginosa_M55212_SEED_model (liaochen1988/Source_code_for_Pseudomonas_Metabolomics_Paper), a genome-scale metabolic model of Pseudomonas aeruginosa: 7 reactions and 16 genes.
The model file names no subsystems; reactions are grouped by the subsystem or pathway that their identifiers have in BiGG, VMH, KEGG or MetaCyc, so a group may be only a fragment of its pathway.

- ATP + Glycine + gamma-Glutamylcysteine -> ADP + Phosphate + GSH + H+ in the cytosol_0. gamma-L-Glutamyl-L-cysteine:glycine ligase (ADP-forming) (EC 6.3.2.3), encoded by fig|287.6624.peg.440.
- H2O2 + 2 GSH -> 2 H2O + Oxidized glutathione in the cytosol_0. Glutathione:hydrogen-peroxide oxidoreductase (EC 1.11.1.9), encoded by (fig|287.6624.peg.3566 or fig|287.6624.peg.2404 or fig|287.6624.peg.4043) or (fig|287.6624.peg.2404 or fig|287.6624.peg.4043 or fig|287.6624.peg.3566).
- NADP + 2 GSH <-> NADPH + H+ + Oxidized glutathione in the cytosol_0. glutathione:NADP+ oxidoreductase (EC 1.6.4.2, 1.8.1.7), encoded by fig|287.6624.peg.4803.
- 2 GSH + H2S2O3 <-> H+ + Sulfite + Oxidized glutathione + H2S in the cytosol_0. Thiosulfate:thiol sulfurtransferase (EC 2.8.1.3), encoded by fig|287.6624.peg.2263 or fig|287.6624.peg.4844.
- H2O + GSH <-> L-Glutamate + Cys-Gly in the cytosol_0. glutathione gamma glutamylaminopeptidase (EC 2.3.2.2, 3.4.19.13), encoded by fig|287.6624.peg.189 or fig|287.6624.peg.4229 or fig|287.6624.peg.392.
- ATP + L-Glutamate + L-Cysteine -> ADP + Phosphate + H+ + gamma-Glutamylcysteine in the cytosol_0. L-Glutamate:L-cysteine gamma-ligase (ADP-forming) (EC 6.3.2.2), encoded by fig|287.6624.peg.6632.
- H2O + Cys-Gly <-> Glycine + L-Cysteine in the cytosol_0. L cysteinylglycine dipeptidase (EC 3.4.11.1, 3.4.11.2, 3.4.11.23), encoded by (fig|287.6624.peg.1776 or fig|287.6624.peg.1453 or fig|287.6624.peg.2496) or fig|287.6624.peg.1269 or fig|287.6624.peg.2087.

Genes: fig|287.6624.peg.440, fig|287.6624.peg.6632, fig|287.6624.peg.1776, fig|287.6624.peg.1453, fig|287.6624.peg.2496, fig|287.6624.peg.1269, fig|287.6624.peg.2087, fig|287.6624.peg.3566, fig|287.6624.peg.2404, fig|287.6624.peg.4043, fig|287.6624.peg.189, fig|287.6624.peg.4229, fig|287.6624.peg.392, fig|287.6624.peg.4803, fig|287.6624.peg.2263, fig|287.6624.peg.4844

Subsystem: Glutathione metabolism